Zeatin biosynthesis in Vibrio parahaemolyticus BB22OP
Subsystem of AGORA2 Vibrio parahaemolyticus BB22OP, a genome-scale metabolic model of Vibrio parahaemolyticus BB22OP, version 2.01. It holds 3 reactions and 4 genes.

- ATP + Dimethylallyl diphosphate + H+ <=> Isopentenyladenosine-5-triphosphate + Diphosphate in the cytosol. 2-Isopentenyl-diphosphate:ATP delta2-isopentenyltransferase, encoded by WP_005481601.1 or VPBB_RS11615.
- O-Acetyl-L-serine + trans-Zeatin <=> Acetate + H+ + Lupinate in the cytosol. O-Acetyl-L-serine acetate-lyase (adding N6-substituted adenine), encoded by WP_005499266.1 or WP_005457114.1.
- ADP + Dimethylallyl diphosphate + H+ <=> Isopnetenyladenosine-5-diphosphate + Diphosphate in the cytosol. 2-Isopentenyl-diphosphate:ADP delta2-isopentenyltransferase, encoded by WP_005481601.1 or VPBB_RS11615.